A KEGG organism pathway
Organism: Mercenaria mercenaria (northern quahog) (Eukaryotes > Animals > other Protostomes > Mollusks) (part 7 of 10)
The steps and any description are KEGG's general ones. This genome's genes are matched to them by orthology.

Further reactions:
* 3',5'-Cyclic GMP <=> GMP. 3',5'-Cyclic GMP + H2O <=> GMP (R01234, EC 3.1.4.17, 3.1.4.35). Catalysed by calcium/calmodulin-dependent 3',5'-cyclic nucleotide phosphodiesterase: 123539176; retinal rod rhodopsin-sensitive cGMP 3',5'-cyclic phosphodiesterase subunit delta: 123526346; high affinity cGMP-specific 3',5'-cyclic phosphodiesterase 9: 123560979; cGMP-specific 3',5'-cyclic phosphodiesterase, invertebrate: 123546415; cGMP-dependent 3',5'-cyclic phosphodiesterase: 123556562; cGMP-inhibited 3',5'-cyclic phosphodiesterase A: 128556234.
* Guanine <=> GMP. GMP + Diphosphate <=> Guanine + 5-Phospho-alpha-D-ribose 1-diphosphate (R01229, EC 2.4.2.8). Catalysed by hypoxanthine phosphoribosyltransferase: 123531366.
* Xanthine <=> Xanthosine 5'-phosphate. Xanthosine 5'-phosphate + Diphosphate <=> Xanthine + 5-Phospho-alpha-D-ribose 1-diphosphate (R02142, EC 2.4.2.8). Catalysed by hypoxanthine phosphoribosyltransferase: 123531366.
* Xanthosine 5'-phosphate <=> Xanthosine. Xanthosine 5'-phosphate + H2O <=> Xanthosine + Orthophosphate (R02719, EC 3.1.3.5). Catalysed by 5'-nucleotidase: 123552969.
* Xanthosine <=> Xanthine. Xanthosine + Orthophosphate <=> Xanthine + alpha-D-Ribose 1-phosphate (R02297, EC 2.4.2.1). Catalysed by purine-nucleoside phosphorylase: 128557762.
* 1-Methylxanthine <=> 1,7-Dimethylxanthine. 1,7-Dimethylxanthine <=> 1-Methylxanthine (R07943, EC 1.14.14.1). Catalysed by cytochrome P450 family 1 subfamily A2: 123552212.
* 1,7-Dimethylxanthine <=> 1,7-Dimethyluric acid (R07945, EC 1.14.14.1). Catalysed by cytochrome P450 family 1 subfamily A2: 123552212.
* 1,7-Dimethylxanthine <=> 1,7-Dimethyluric acid. 1,7-Dimethylxanthine + Oxygen + H2O <=> 1,7-Dimethyluric acid + Hydrogen peroxide (R07977, EC 1.17.3.2). Catalysed by xanthine dehydrogenase/oxidase: 123523256, 123523267, 123535767, 123535779, 123536060, 123536061, 123544928, 123558173, 123561824, 128556121.
* dGTP <=> dGMP. dGTP + H2O <=> dGMP + Diphosphate (R01855, EC 3.6.1.-). Catalysed by XTP/dITP diphosphohydrolase: 123524589.
* Deoxyguanosine <=> dGMP. dGMP + H2O <=> Deoxyguanosine + Orthophosphate (R01968, EC 3.1.3.5, 3.1.3.89). Catalysed by 5'-deoxynucleotidase: 123541322; 5'-nucleotidase: 123552969.
* Deoxyguanosine <=> Guanine. Deoxyguanosine + Orthophosphate <=> Guanine + 2-Deoxy-D-ribose 1-phosphate (R01969, EC 2.4.2.1). Catalysed by purine-nucleoside phosphorylase: 128557762.
* 5,10-Methylenetetrahydrofolate <=> 5-Methyltetrahydrofolate. 5-Methyltetrahydrofolate + NADP+ <=> 5,10-Methylenetetrahydrofolate + NADPH + H+ (R01224, EC 1.5.1.53). Catalysed by methylenetetrahydrofolate reductase (NADPH): 123527799.
* Tetrahydrofolate <=> Folinic acid. Folinic acid + L-Glutamate <=> Tetrahydrofolate + N-Formyl-L-glutamate (R03189, EC 2.1.2.5). Catalysed by glutamate formiminotransferase / formiminotetrahydrofolate cyclodeaminase: 123532420.
* Folinic acid <=> 5,10-Methenyltetrahydrofolate. ATP + Folinic acid + H+ <=> ADP + Orthophosphate + 5,10-Methenyltetrahydrofolate (R02301, EC 6.3.3.2). Catalysed by 5-formyltetrahydrofolate cyclo-ligase: 123566417.
* 5,10-Methenyltetrahydrofolate <=> 5-Formiminotetrahydrofolate. 5-Formiminotetrahydrofolate + H+ <=> 5,10-Methenyltetrahydrofolate + Ammonia (R02302, EC 4.3.1.4). Catalysed by glutamate formiminotransferase / formiminotetrahydrofolate cyclodeaminase: 123532420.
* Tetrahydrofolate <=> 10-Formyltetrahydrofolate. L-Methionyl-tRNA + 10-Formyltetrahydrofolate <=> Tetrahydrofolate + N-Formylmethionyl-tRNA (R03940, EC 2.1.2.9). Catalysed by methionyl-tRNA formyltransferase: 123538200.
* Tetrahydrofolate <=> 5,10-Methenyltetrahydrofolate. 5'-Phosphoribosylglycinamide + 5,10-Methenyltetrahydrofolate + H2O <=> 5'-Phosphoribosyl-N-formylglycinamide + Tetrahydrofolate (R04326, EC 2.1.2.2). Catalysed by phosphoribosylamine--glycine ligase / phosphoribosylglycinamide formyltransferase / phosphoribosylformylglycinamidine cyclo-ligase: 123526837.
* L-Methionine <=> 4-Methylthio-2-oxobutanoic acid. L-Methionine + H2O + Oxygen <=> 4-Methylthio-2-oxobutanoic acid + Ammonia + Hydrogen peroxide (R00648, EC 1.4.3.2). Catalysed by L-amino-acid oxidase: 123527946, 123528636, 123528870, 123528990, 123529239, 123530170, 123530240, 123536688, 123540459, 123543766, 123551352, 123551752, 123551772, 123553585, 123553597, 123553611.
* Methanethiol <=> Hydrogen sulfide. Methanethiol + Oxygen + H2O <=> Hydrogen sulfide + Formaldehyde + Hydrogen peroxide (R01851, EC 1.8.3.4). Catalysed by methanethiol oxidase: 123546640, 123554834.
* Thiosulfate <=> Sulfite. Thiosulfate + Cyanide ion <=> Sulfite + Thiocyanate (R01931, EC 2.8.1.1). Catalysed by thiosulfate/3-mercaptopyruvate sulfurtransferase: 123533008, 123533027, 123533066, 123533676, 123537277, 123537280, 123563566.
* ADP <=> AMP. ADP + H2O <=> AMP + Orthophosphate (R00122, EC 3.6.1.5). Catalysed by apyrase: 123547562.
* AMP <=> Adenosine. ATP + Adenosine <=> ADP + AMP (R00185, EC 2.7.1.20). Catalysed by adenosine kinase: 123523202.
* Adenosine <=> Adenine. Adenosine + Orthophosphate <=> Adenine + alpha-D-Ribose 1-phosphate (R01561, EC 2.4.2.1). Catalysed by purine-nucleoside phosphorylase: 128557762.
* AMP <=> Adenine. AMP + Diphosphate <=> Adenine + 5-Phospho-alpha-D-ribose 1-diphosphate (R00190, EC 2.4.2.7). Catalysed by adenine phosphoribosyltransferase: 123549161, 128551392.
* P1,P4-Bis(5'-adenosyl)tetraphosphate <=> ATP. P1,P4-Bis(5'-adenosyl)tetraphosphate + H2O <=> ATP + AMP (R00184, EC 3.6.1.17). Catalysed by bis(5'-nucleosidyl)-tetraphosphatase: 123565784.
* ATP <=> 3',5'-Cyclic AMP. ATP <=> 3',5'-Cyclic AMP + Diphosphate (R00089, EC 4.6.1.1). Catalysed by adenylate cyclase 1: 123533026; adenylate cyclase 2: 123549315; adenylate cyclase 5: 123532329; adenylate cyclase 9: 123556748; adenylate cyclase 10: 123545144.
* 3',5'-Cyclic AMP <=> AMP. 3',5'-Cyclic AMP + H2O <=> AMP (R00191, EC 3.1.4.17, 3.1.4.53). Catalysed by cAMP-specific phosphodiesterase 4: 123525401; calcium/calmodulin-dependent 3',5'-cyclic nucleotide phosphodiesterase: 123539176; cGMP-dependent 3',5'-cyclic phosphodiesterase: 123556562; high affinity cAMP-specific and IBMX-insensitive 3',5'-cyclic phosphodiesterase 8: 123523048; cGMP-inhibited 3',5'-cyclic phosphodiesterase A: 128556234.
* dATP <=> dADP. dATP + Pyruvate <=> dADP + Phosphoenolpyruvate (R01138, EC 2.7.1.40). Catalysed by pyruvate kinase: 123542286.
* dADP <=> dAMP. ATP + dAMP <=> ADP + dADP (R01547, EC 2.7.4.3). Catalysed by adenylate kinase: 123536547, 123540267, 123545185; adenylate kinase: 123566301; adenylate/nucleoside-diphosphate kinase: 123552773.
* dAMP <=> Deoxyadenosine. dAMP + H2O <=> Deoxyadenosine + Orthophosphate (R02088, EC 3.1.3.5, 3.1.3.89). Catalysed by 5'-deoxynucleotidase: 123541322; 5'-nucleotidase: 123552969.
* Deoxyadenosine <=> Deoxyinosine. Deoxyadenosine + H2O <=> Deoxyinosine + Ammonia (R02556, EC 3.5.4.4). Catalysed by adenosine deaminase: 123543270; adenosine deaminase CECR1: 123536213.
* Deoxyadenosine <=> Adenine. Deoxyadenosine + Orthophosphate <=> Adenine + 2-Deoxy-D-ribose 1-phosphate (R02557, EC 2.4.2.1). Catalysed by purine-nucleoside phosphorylase: 128557762.
* Sulfite <=> Sulfate. Sulfite + Oxygen + H2O <=> Sulfate + Hydrogen peroxide (R00533, EC 1.8.3.1). Catalysed by sulfite oxidase: 128559914.
* Hydrogen sulfide <=> S-Sulfanylglutathione. Hydrogen sulfide + Glutathione + Quinone <=> S-Sulfanylglutathione + Hydroquinone (R11929, EC 1.8.5.8). Catalysed by eukaryotic sulfide quinone oxidoreductase: 123524296, 128556825.
* S-Sulfanylglutathione <=> Sulfite. S-Sulfanylglutathione + Oxygen + H2O <=> Glutathione + Sulfite (R08678, EC 1.13.11.18). Catalysed by sulfur dioxygenase: 123561562.
* Cob(I)yrinate a,c diamide <=> Adenosyl cobyrinate a,c diamide. Cob(I)yrinate a,c diamide + ATP <=> Adenosyl cobyrinate a,c diamide + Triphosphate (R05220, EC 2.5.1.17). Catalysed by cob(I)alamin adenosyltransferase: 123534201.
* 1-(5'-Phosphoribosyl)-5-amino-4-imidazolecarboxamide <=> 5-Amino-4-imidazolecarboxyamide. 1-(5'-Phosphoribosyl)-5-amino-4-imidazolecarboxamide + Diphosphate <=> 5-Amino-4-imidazolecarboxyamide + 5-Phospho-alpha-D-ribose 1-diphosphate (R04378, EC 2.4.2.7). Catalysed by adenine phosphoribosyltransferase: 123549161, 128551392.
* Hypoxanthine <=> Deoxyinosine. Deoxyinosine + Orthophosphate <=> Hypoxanthine + 2-Deoxy-D-ribose 1-phosphate (R02748, EC 2.4.2.1). Catalysed by purine-nucleoside phosphorylase: 128557762.
* IMP <=> Hypoxanthine. IMP + Diphosphate <=> Hypoxanthine + 5-Phospho-alpha-D-ribose 1-diphosphate (R01132, EC 2.4.2.8). Catalysed by hypoxanthine phosphoribosyltransferase: 123531366.
* IMP <=> GMP. IMP + Ammonia + NADP+ <=> GMP + NADPH + H+ (R01134, EC 1.7.1.7). Catalysed by GMP reductase: 123548318.
* Dimethylallyl diphosphate <=> tRNA containing 6-isopentenyladenosine. Dimethylallyl diphosphate + tRNA adenine <=> Diphosphate + tRNA containing 6-isopentenyladenosine (R01122, EC 2.5.1.75). Catalysed by tRNA dimethylallyltransferase: 123525440.
* 3-Methyl-2-oxobutanoic acid <=> [Dihydrolipoyllysine-residue (2-methylpropanoyl)transferase] S-(2-methylpropanoyl)dihydrolipoyllysine. 3-Methyl-2-oxobutanoic acid + Enzyme N6-(lipoyl)lysine <=> [Dihydrolipoyllysine-residue (2-methylpropanoyl)transferase] S-(2-methylpropanoyl)dihydrolipoyllysine + CO2 (R01701, EC 1.2.4.4). Catalysed by 2-oxoisovalerate dehydrogenase E1 component subunit alpha: 123534195; 2-oxoisovalerate dehydrogenase E1 component subunit beta: 123552415.
* 2-Oxobutanoate <=> 2-(alpha-Hydroxypropyl)thiamine diphosphate. 2-Oxobutanoate + Thiamin diphosphate <=> 2-(alpha-Hydroxypropyl)thiamine diphosphate + CO2 (R10996, EC 1.2.4.4). Catalysed by 2-oxoisovalerate dehydrogenase E1 component subunit alpha: 123534195; 2-oxoisovalerate dehydrogenase E1 component subunit beta: 123552415.
* 2-(alpha-Hydroxypropyl)thiamine diphosphate <=> Enzyme N6-(S-propyldihydrolipoyl)lysine. 2-(alpha-Hydroxypropyl)thiamine diphosphate + Enzyme N6-(lipoyl)lysine <=> Enzyme N6-(S-propyldihydrolipoyl)lysine + Thiamin diphosphate (R10997, EC 1.2.4.4). Catalysed by 2-oxoisovalerate dehydrogenase E1 component subunit alpha: 123534195; 2-oxoisovalerate dehydrogenase E1 component subunit beta: 123552415.
* (S)-3-Methyl-2-oxopentanoic acid <=> [Dihydrolipoyllysine-residue (2-methylpropanoyl)transferase] S-(2-methylbutanoyl)dihydrolipoyllysine. (S)-3-Methyl-2-oxopentanoic acid + Enzyme N6-(lipoyl)lysine <=> [Dihydrolipoyllysine-residue (2-methylpropanoyl)transferase] S-(2-methylbutanoyl)dihydrolipoyllysine + CO2 (R04225, EC 1.2.4.4). Catalysed by 2-oxoisovalerate dehydrogenase E1 component subunit alpha: 123534195; 2-oxoisovalerate dehydrogenase E1 component subunit beta: 123552415.
* (S)-2-Methylbutanoyl-CoA <=> [Dihydrolipoyllysine-residue (2-methylpropanoyl)transferase] S-(2-methylbutanoyl)dihydrolipoyllysine. (S)-2-Methylbutanoyl-CoA + Enzyme N6-(dihydrolipoyl)lysine <=> CoA + [Dihydrolipoyllysine-residue (2-methylpropanoyl)transferase] S-(2-methylbutanoyl)dihydrolipoyllysine (R03174, EC 2.3.1.168). Catalysed by 2-oxoisovalerate dehydrogenase E2 component (dihydrolipoyl transacylase): 123525464.
* alpha-D-Glucose <=> D-Fructose (R00878, EC 5.3.1.5). Catalysed by xylose isomerase: 123524741.
* D-Fructose <=> D-Fructose 6-phosphate. ATP + D-Fructose <=> ADP + D-Fructose 6-phosphate (R00760, EC 2.7.1.1). Catalysed by hexokinase: 123547087, 123550918.
* D-Fructose <=> D-Fructose 1-phosphate. ATP + D-Fructose <=> ADP + D-Fructose 1-phosphate (R00866, EC 2.7.1.3). Catalysed by ketohexokinase: 123533252, 123534919.
* D-Fructose 1-phosphate <=> Glycerone phosphate. D-Fructose 1-phosphate <=> Glycerone phosphate + D-Glyceraldehyde (R02568, EC 4.1.2.13). Catalysed by fructose-bisphosphate aldolase, class I: 123533671, 123534371, 123534805.
* alpha-D-Glucose <=> beta-D-Glucose (R01602, EC 5.1.3.3). Catalysed by aldose 1-epimerase: 123536940, 123539932, 128557861.
* beta-D-Glucose <=> beta-D-Glucose 6-phosphate. ATP + beta-D-Glucose <=> ADP + beta-D-Glucose 6-phosphate (R01600, EC 2.7.1.1). Catalysed by hexokinase: 123547087, 123550918.
* beta-D-Glucose <=> beta-D-Glucose 6-phosphate. beta-D-Glucose + ADP <=> beta-D-Glucose 6-phosphate + AMP (R09086, EC 2.7.1.147). Catalysed by ADP-dependent glucokinase: 123566410.
* alpha-D-Glucose <=> Dextrin. Dextrin + H2O <=> D-Glucose + Dextrin (R01791, EC 3.2.1.3). Catalysed by maltase-glucoamylase: 123524600.
* alpha-D-Glucose 6-phosphate <=> alpha-D-Glucose. alpha-D-Glucose 6-phosphate + H2O <=> alpha-D-Glucose + Orthophosphate (R01788, EC 3.1.3.9). Catalysed by glucose-6-phosphatase: 123561479.
* (Man)1 (Ser/Thr)1 <=> (GlcNAc)1 (Man)1 (Ser/Thr)1. UDP-N-acetyl-D-glucosamine + G13027 <=> UDP + G13026 (R07619, EC 2.4.1.-). Catalysed by beta-1,2-N-acetylglucosaminyltransferase: 123524003.
* CMP <=> Cytidine. CMP + H2O <=> Cytidine + Orthophosphate (R00511, EC 3.1.3.5). Catalysed by 5'-nucleotidase: 123552969.
* Cytidine <=> Uridine. Cytidine + H2O <=> Uridine + Ammonia (R01878, EC 3.5.4.5). Catalysed by cytidine deaminase: 123527276, 123527503.
* Malonate <=> Malonyl-CoA. ATP + Malonate + CoA <=> AMP + Diphosphate + Malonyl-CoA (R12300, EC 6.2.1.76, 6.2.1.-). Catalysed by malonyl-CoA/methylmalonyl-CoA synthetase: 123550534.
* Uracil <=> Pseudouridine 5'-phosphate. Uracil + D-Ribose 5-phosphate <=> Pseudouridine 5'-phosphate + H2O (R01055, EC 4.2.1.70). Catalysed by pseudouridylate synthase / pseudouridine kinase: 123541332.
* CMP <=> Cytidine. ATP + Cytidine <=> ADP + CMP (R00513, EC 2.7.1.48). Catalysed by uridine kinase: 123524958, 123549854.
* CMP <=> Cytidine. UTP + Cytidine <=> UDP + CMP (R00516). Catalysed by uridine kinase: 123524958, 123549854.
* CMP <=> Cytidine. GTP + Cytidine <=> GDP + CMP (R00517, EC 2.7.1.48). Catalysed by uridine kinase: 123524958, 123549854.
* CMP <=> Cytidine. dATP + Cytidine <=> dADP + CMP (R01548). Catalysed by uridine kinase: 123524958, 123549854.
* CMP <=> Cytidine. dGTP + Cytidine <=> dGDP + CMP (R02091). Catalysed by uridine kinase: 123524958, 123549854.
* CMP <=> Cytidine. dCTP + Cytidine <=> dCDP + CMP (R02371). Catalysed by uridine kinase: 123524958, 123549854.
* CMP <=> Cytidine. dUTP + Cytidine <=> dUDP + CMP (R02372). Catalysed by uridine kinase: 123524958, 123549854.
* CTP <=> CDP. CTP + H2O <=> CDP + Orthophosphate (R00569, EC 3.6.1.5). Catalysed by apyrase: 123547562.
* CDP <=> CMP. ATP + CMP <=> ADP + CDP (R00512, EC 2.7.4.14). Catalysed by UMP-CMP kinase: 123525398; UMP-CMP kinase 2, mitochondrial: 123531752.
* CDP <=> CMP. CDP + H2O <=> CMP + Orthophosphate (R00514, EC 3.6.1.5). Catalysed by apyrase: 123547562.
* dCTP <=> dCMP. dCTP + H2O <=> dCMP + Diphosphate (R01668, EC 3.6.1.12). Catalysed by dCTP diphosphatase: 123533978.
* UTP <=> UDP. UTP + H2O <=> UDP + Orthophosphate (R00159, EC 3.6.1.5). Catalysed by apyrase: 123547562.
* dUDP <=> dUMP. ATP + dUMP <=> ADP + dUDP (R02098, EC 2.7.4.9). Catalysed by dTMP kinase: 123555121.
* dUMP <=> dCMP. dCMP + H2O <=> dUMP + Ammonia (R01663, EC 3.5.4.12). Catalysed by dCMP deaminase: 123557263, 123557265, 123557267, 123557269, 123557392, 123559036, 128554971, 128557061, 128557062.
* D-Proline <=> 1-Pyrroline-2-carboxylate. D-Proline + Oxygen <=> 1-Pyrroline-2-carboxylate + Hydrogen peroxide (R02894, EC 1.4.3.3). Catalysed by D-amino-acid oxidase: 123524800.
* Cadaverine <=> 5-Aminopentanal. Cadaverine + H2O + Oxygen <=> 5-Aminopentanal + Ammonia + Hydrogen peroxide (R06740, EC 1.4.3.21). Catalysed by primary-amine oxidase: 123532152, 123537609.
* (S)-2,3,4,5-Tetrahydropyridine-2-carboxylate <=> L-Pipecolate. L-Pipecolate + Oxygen <=> (S)-2,3,4,5-Tetrahydropyridine-2-carboxylate + Hydrogen peroxide (R02204, EC 1.5.3.7). Catalysed by sarcosine oxidase / L-pipecolate oxidase: 123533106, 123533990, 123534083, 123534084, 123534319, 123535267.
* L-Serine <=> D-Serine (R00589, EC 5.1.1.18). Catalysed by serine racemase: 123534133, 123534209, 123552110, 123564084.
* D-Serine <=> Pyruvate. D-Serine <=> Pyruvate + Ammonia (R00221, EC 4.3.1.18). Catalysed by D-serine ammonia-lyase: 123538451.
* L-Serine <=> Dehydroalanine. L-Serine <=> Dehydroalanine + H2O (R00590, EC 4.3.1.17). Catalysed by L-serine/L-threonine ammonia-lyase: 123533753.
* L-Serine <=> L-Cysteine. L-Serine + Hydrogen sulfide <=> L-Cysteine + H2O (R00891, EC 4.2.1.22). Catalysed by cystathionine beta-synthase: 123561618.
* L-Serine <=> 5,10-Methylenetetrahydromethanopterin. L-Serine + 5,6,7,8-Tetrahydromethanopterin <=> 5,10-Methylenetetrahydromethanopterin + Glycine + H2O (R09099, EC 2.1.2.1). Catalysed by glycine hydroxymethyltransferase: 123559943, 123564262.
* UDP-N-acetyl-alpha-D-glucosamine <=> Chitin. UDP-N-acetyl-alpha-D-glucosamine + Chitin <=> UDP + Chitin (R02335, EC 2.4.1.16). Catalysed by chitin synthase: 123538494, 123539517, 123542998, 123559053.
* Chitin <=> N-Acetyl-D-glucosamine. Chitin + H2O <=> N-Acetyl-D-glucosamine + Chitin (R01206, EC 3.2.1.14). Catalysed by chitinase: 123560312, 123564307, 123564550.
* N-Acetyl-D-glucosamine <=> N-Acetyl-D-mannosamine (R01207, EC 5.1.3.8). Catalysed by N-acylglucosamine 2-epimerase: 123541267.
* Chitin <=> Chitobiose. Chitin + H2O <=> Chitobiose + Chitin (R02334, EC 3.2.1.14). Catalysed by chitinase: 123560312, 123564307, 123564550.
* Chitobiose <=> N-Acetyl-D-glucosamine. Chitobiose + H2O <=> 2 N-Acetyl-D-glucosamine (R00022, EC 3.2.1.52). Catalysed by hexosaminidase: 123522996, 123528490, 123530877, 123530878, 123536141, 123536570, 123541004, 123549776, 123549777, 123566078, 123566711.
* Uroporphyrinogen I <=> Coproporphyrinogen I. Uroporphyrinogen I <=> Coproporphyrinogen I + 4 CO2 (R04972, EC 4.1.1.37). Catalysed by uroporphyrinogen decarboxylase: 123524034.
* Chlorophyllide <=> Chlorophyll a. Chlorophyll a + H2O <=> Chlorophyllide + Phytol (R05618, EC 3.1.1.14). Catalysed by chlorophyllase: 123550267.
* Heme <=> Cytochrome c. Cytochrome c <=> Apocytochrome c + Heme (R02480, EC 4.4.1.17). Catalysed by cytochrome c heme-lyase: 123525675.
* Heme <=> Heme O. Heme + H2O + trans,trans-Farnesyl diphosphate <=> Heme O + Diphosphate (R07411, EC 2.5.1.141). Catalysed by heme o synthase: 123564101.
* Heme O <=> Heme A. Heme O + H2O + 2 Acceptor <=> Heme A + 2 Reduced acceptor (R07412, EC 1.17.99.9). Catalysed by heme a synthase: 123546924.
* Hydroxyproline <=> L-1-Pyrroline-3-hydroxy-5-carboxylate. Hydroxyproline + NAD+ <=> L-1-Pyrroline-3-hydroxy-5-carboxylate + NADH + H+ (R03291, EC 1.5.1.2). Catalysed by pyrroline-5-carboxylate reductase: 123540473.
* Hydroxyproline <=> L-1-Pyrroline-3-hydroxy-5-carboxylate. Hydroxyproline + NADP+ <=> L-1-Pyrroline-3-hydroxy-5-carboxylate + NADPH + H+ (R03293, EC 1.5.1.2). Catalysed by pyrroline-5-carboxylate reductase: 123540473.
* Hydroxyproline <=> L-1-Pyrroline-3-hydroxy-5-carboxylate. Hydroxyproline + Quinone <=> L-1-Pyrroline-3-hydroxy-5-carboxylate + Hydroquinone (R03295, EC 1.5.5.3). Catalysed by hydroxyproline dehydrogenase: 123530308.
* alpha-D-Ribose 1-phosphate <=> D-Ribose 5-phosphate (R01057, EC 5.4.2.2, 5.4.2.7). Catalysed by phosphoglucomutase: 123525202; phosphoglucomutase / phosphopentomutase: 123558018.
* UMP <=> Uridine. UMP + H2O <=> Uridine + Orthophosphate (R00963, EC 3.1.3.5). Catalysed by 5'-nucleotidase: 123552969.
* UMP <=> Uridine. UTP + Uridine <=> UDP + UMP (R00967). Catalysed by uridine kinase: 123524958, 123549854.
* UMP <=> Uridine. GTP + Uridine <=> GDP + UMP (R00968, EC 2.7.1.48). Catalysed by uridine kinase: 123524958, 123549854.
* UMP <=> Uridine. ITP + Uridine <=> IDP + UMP (R00970). Catalysed by uridine kinase: 123524958, 123549854.
* UMP <=> Uridine. dGTP + Uridine <=> dGDP + UMP (R01880). Catalysed by uridine kinase: 123524958, 123549854.
* UMP <=> Uridine. dTTP + Uridine <=> dTDP + UMP (R02097). Catalysed by uridine kinase: 123524958, 123549854.
* UMP <=> Uridine. dCTP + Uridine <=> dCDP + UMP (R02327). Catalysed by uridine kinase: 123524958, 123549854.
* UMP <=> Uridine. dUTP + Uridine <=> dUDP + UMP (R02332). Catalysed by uridine kinase: 123524958, 123549854.
* Riboflavin <=> FMN. FMN + H2O <=> Riboflavin + Orthophosphate (R00548, EC 3.1.3.2). Catalysed by tartrate-resistant acid phosphatase type 5: 123523344, 123523983, 123523985, 123524366; low molecular weight phosphotyrosine protein phosphatase: 123536505; lysosomal acid phosphatase: 123522827, 123531243.
* Thiamin diphosphate <=> Thiamin monophosphate. Thiamin diphosphate + H2O <=> Thiamin monophosphate + Orthophosphate (R00615, EC 3.6.1.15). Catalysed by nucleoside-triphosphatase: 123544877.
* Thiamin diphosphate <=> Thiamin triphosphate. Thiamin diphosphate + ADP <=> Thiamin triphosphate + AMP (R11319, EC 2.7.4.3). Catalysed by adenylate kinase: 123536547, 123540267, 123545185.
* 1-Phosphatidyl-D-myo-inositol <=> Inositol 1-phosphate. 1-Phosphatidyl-D-myo-inositol + H2O <=> Inositol 1-phosphate + 1,2-Diacyl-sn-glycerol (R03332, EC 3.1.4.11). Catalysed by phosphatidylinositol phospholipase C, gamma-1: 123550511; phosphatidylinositol phospholipase C, delta: 123537582; phosphatidylinositol phospholipase C, epsilon: 123546334.
* Inositol 1-phosphate <=> myo-Inositol. Inositol 1-phosphate + H2O <=> myo-Inositol + Orthophosphate (R01185, EC 3.1.3.25). Catalysed by myo-inositol-1(or 4)-monophosphatase: 123549515.
* myo-Inositol <=> 2,4,6/3,5-Pentahydroxycyclohexanone. myo-Inositol + NAD+ <=> 2,4,6/3,5-Pentahydroxycyclohexanone + NADH + H+ (R01183, EC 1.1.1.18). Catalysed by myo-inositol 2-dehydrogenase / D-chiro-inositol 1-dehydrogenase: 123554641.
* myo-Inositol + CDP-diacylglycerol <=> 1-Phosphatidyl-D-myo-inositol. CDP-diacylglycerol + myo-Inositol <=> CMP + 1-Phosphatidyl-D-myo-inositol (R01802, EC 2.7.8.11). Catalysed by CDP-diacylglycerol--inositol 3-phosphatidyltransferase: 123534884.
* 1-Phosphatidyl-D-myo-inositol <=> 1-Phosphatidyl-1D-myo-inositol 3-phosphate. ATP + 1-Phosphatidyl-D-myo-inositol <=> ADP + 1-Phosphatidyl-1D-myo-inositol 3-phosphate (R03362, EC 2.7.1.137, 2.7.1.154). Catalysed by phosphatidylinositol 3-kinase: 128558998; phosphatidylinositol-4-phosphate 3-kinase: 123536860.
* 1-Phosphatidyl-D-myo-inositol <=> 1-Phosphatidyl-1D-myo-inositol 3-phosphate. 1-Phosphatidyl-1D-myo-inositol 3-phosphate + H2O <=> 1-Phosphatidyl-D-myo-inositol + Orthophosphate (R03363, EC 3.1.3.67). Catalysed by phosphatidylinositol-3,4,5-trisphosphate 3-phosphatase and dual-specificity protein phosphatase PTEN: 123562037.
* 1-Phosphatidyl-D-myo-inositol <=> 1-Phosphatidyl-1D-myo-inositol 4-phosphate. 1-Phosphatidyl-1D-myo-inositol 4-phosphate + H2O <=> 1-Phosphatidyl-D-myo-inositol + Orthophosphate (R11680, EC 3.1.3.-). Catalysed by phosphatidylinositol 4-phosphatase: 123549508; phosphatidylinositol 4-phosphatase: 123546584.
* 1-Phosphatidyl-1D-myo-inositol 4-phosphate <=> 1-Phosphatidyl-D-myo-inositol 4,5-bisphosphate. 1-Phosphatidyl-D-myo-inositol 4,5-bisphosphate + H2O <=> 1-Phosphatidyl-1D-myo-inositol 4-phosphate + Orthophosphate (R04404, EC 3.1.3.36). Catalysed by inositol polyphosphate 5-phosphatase INPP5B/F: 123551873; inositol polyphosphate 5-phosphatase INPP5E: 123544077; synaptojanin: 123535932.
* 1-Phosphatidyl-1D-myo-inositol 4-phosphate <=> 1-Phosphatidyl-1D-myo-inositol 3,4-bisphosphate. ATP + 1-Phosphatidyl-1D-myo-inositol 4-phosphate <=> ADP + 1-Phosphatidyl-1D-myo-inositol 3,4-bisphosphate (R05795, EC 2.7.1.154). Catalysed by phosphatidylinositol-4-phosphate 3-kinase: 123536860.
* 1-Phosphatidyl-1D-myo-inositol 3,4-bisphosphate <=> 1-Phosphatidyl-1D-myo-inositol 3-phosphate. 1-Phosphatidyl-1D-myo-inositol 3,4-bisphosphate + H2O <=> 1-Phosphatidyl-1D-myo-inositol 3-phosphate + Orthophosphate (R07299, EC 3.1.3.66). Catalysed by inositol polyphosphate-4-phosphatase: 123557680.
* (GlcN)1 (Ino(acyl)-P)1 (Man)4 (EtN)1 (P)1 <=> (GlcN)1 (Ino(acyl)-P)1 (Man)4 (EtN)2 (P)2. Phosphatidylethanolamine + G00140 <=> 1,2-Diacyl-sn-glycerol + G00141 (R05923, EC 2.7.-.-). Catalysed by GPI ethanolamine phosphate transferase 2/3 subunit F: 123544953; GPI ethanolamine phosphate transferase 3 subunit O: 123554609.
* (GlcN)1 (Ino(acyl)-P)1 (Man)4 (EtN)2 (P)2 <=> (GlcN)1 (Ino(acyl)-P)1 (Man)4 (EtN)3 (P)3. Phosphatidylethanolamine + G00141 <=> 1,2-Diacyl-sn-glycerol + G00151 (R05924, EC 2.7.-.-). Catalysed by GPI ethanolamine phosphate transferase 2/3 subunit F: 123544953; ethanolamine phosphate transferase 2 subunit G: 123525674.
* Menaquinone <=> Menaquinol. Menaquinone + H+ + NADH <=> Menaquinol + NAD+ (R02964, EC 1.6.5.2). Catalysed by NAD(P)H dehydrogenase (quinone): 123557620.
* 2-Polyprenyl-6-methoxyphenol <=> 2-Polyprenyl-6-methoxy-1,4-benzoquinone. 2-Polyprenyl-6-methoxyphenol + Oxygen <=> 2-Polyprenyl-6-methoxy-1,4-benzoquinone + H2O (R08773, EC 1.14.13.-). Catalysed by 4-hydroxy-3-polyprenylbenzoate 5-hydroxylase / 2-methoxy-6-polyprenylphenol 4-hydroxylase: 123530976.
* 2-Polyprenyl-6-methoxy-1,4-benzoquinone <=> 2-Polyprenyl-3-methyl-6-methoxy-1,4-benzoquinone. 2-Polyprenyl-6-methoxy-1,4-benzoquinone + S-Adenosyl-L-methionine <=> 2-Polyprenyl-3-methyl-6-methoxy-1,4-benzoquinone + S-Adenosyl-L-homocysteine (R08774). Catalysed by 2-methoxy-6-polyprenyl-1,4-benzoquinol methylase: 123533832.
* 2-Polyprenyl-3-methyl-6-methoxy-1,4-benzoquinone <=> 2-Polyprenyl-3-methyl-5-hydroxy-6-methoxy-1,4-benzoquinone. 2-Polyprenyl-3-methyl-6-methoxy-1,4-benzoquinone + Reduced acceptor + Oxygen <=> 2-Polyprenyl-3-methyl-5-hydroxy-6-methoxy-1,4-benzoquinone + Acceptor + H2O (R08775, EC 1.14.13.-). Catalysed by 3-demethoxyubiquinol 3-hydroxylase: 123564526.
* L-Homocysteine <=> L-Methionine. S-Methyl-L-methionine + L-Homocysteine <=> 2 L-Methionine (R11063, EC 2.1.1.10). Catalysed by homocysteine S-methyltransferase: 123554973.
* Sucrose <=> D-Glucose + D-Fructose. Sucrose + H2O <=> D-Fructose + D-Glucose (R00801, EC 3.2.1.20). Catalysed by maltase-glucoamylase: 123524600; lysosomal alpha-glucosidase: 123564304, 123564789.
* alpha,alpha-Trehalose <=> D-Glucose. alpha,alpha-Trehalose + H2O <=> 2 D-Glucose (R00010, EC 3.2.1.28). Catalysed by alpha,alpha-trehalase: 123555733.
* Cellobiose <=> D-Glucose. Cellobiose + H2O <=> 2 D-Glucose (R00306, EC 3.2.1.21). Catalysed by beta-glucosidase: 123552173, 123552447, 123552448, 123552449.
* Cellulose <=> Cellodextrin. Cellulose + H2O <=> Cellulose + Cellodextrin (R11307, EC 3.2.1.4). Catalysed by endoglucanase: 123526758, 123528279.
* Cellodextrin <=> Cellobiose. Cellodextrin + (n-2) H2O <=> (n-2) D-Glucose + Cellobiose (R02887, EC 3.2.1.21). Catalysed by beta-glucosidase: 123552173, 123552447, 123552448, 123552449.
* Cellodextrin <=> Cellobiose (R11308, EC 3.2.1.4). Catalysed by endoglucanase: 123526758, 123528279.
* beta-D-Glucoside <=> D-Glucose. beta-D-Glucoside + H2O <=> D-Glucose + ROH (R03527, EC 3.2.1.21). Catalysed by beta-glucosidase: 123552173, 123552447, 123552448, 123552449.
* D-Glucuronolactone <=> D-Glucarate. D-Glucuronolactone + NAD+ + 2 H2O <=> D-Glucarate + NADH + H+ (R02957, EC 1.2.1.3). Catalysed by aldehyde dehydrogenase (NAD+): 123566639, 128556589; aldehyde dehydrogenase family 7 member A1: 123566373.
* (GlcNAc)3 (Man)3 (Asn)1 <=> (GlcNAc)3 (LFuc)1 (Man)3 (Asn)1. GDP-L-fucose + G00014 <=> GDP + G10770 (R09319, EC 2.4.1.68). Catalysed by glycoprotein 6-alpha-L-fucosyltransferase: 123540557, 123556946.
* (Gal)1 (GlcNAc)3 (LFuc)1 (Man)3 (Asn)1 <=> (Gal)1 (GlcNAc)2 (LFuc)1 (Man)3 (Asn)1. G13057 + H2O <=> N-Acetyl-D-glucosamine + G13058 (R09323, EC 3.2.1.52). Catalysed by hexosaminidase: 123563173.
* (GlcNAc)3 (LFuc)1 (Man)3 (Asn)1 <=> (GlcNAc)3 (LFuc)2 (Man)3. GDP-L-fucose + G10770 <=> GDP + G05477 (R11318, EC 2.4.1.214). Catalysed by glycoprotein 3-alpha-L-fucosyltransferase: 123528191, 123535574, 123559052, 123562846.
* (GlcNAc)3 (LFuc)2 (Man)3 <=> (GlcNAc)2 (LFuc)2 (Man)3 (Asn)1. G05477 + H2O <=> G10920 + N-Acetyl-D-glucosamine (R11317, EC 3.2.1.52). Catalysed by beta-hexosaminidase Fdl: 123537323.
* (GlcNAc)4 (Man)3 (Xyl)1 (Asn)1 <=> (GlcNAc)4 (LFuc)1 (Man)3 (Xyl)1 (Asn)1. GDP-L-fucose + G00179 <=> GDP + G13056 (R09318, EC 2.4.1.214). Catalysed by glycoprotein 3-alpha-L-fucosyltransferase: 123528191, 123535574, 123559052, 123562846.
* Indole-3-acetaldehyde <=> Indole-3-acetate. Indole-3-acetaldehyde + NAD+ + H2O <=> Indole-3-acetate + NADH + H+ (R02678, EC 1.2.1.3). Catalysed by aldehyde dehydrogenase (NAD+): 123566639, 128556589; aldehyde dehydrogenase family 7 member A1: 123566373.
* L-Tryptophan <=> Indolepyruvate. L-Tryptophan + H2O + Oxygen <=> Indolepyruvate + Ammonia + Hydrogen peroxide (R00677, EC 1.4.3.2). Catalysed by L-amino-acid oxidase: 123527946, 123528636, 123528870, 123528990, 123529239, 123530170, 123530240, 123536688, 123540459, 123543766, 123551352, 123551752, 123551772, 123553585, 123553597, 123553611.
* (Indol-3-yl)acetamide <=> Indole-3-acetate. (Indol-3-yl)acetamide + H2O <=> Indole-3-acetate + Ammonia (R03096, EC 3.5.1.4). Catalysed by amidase: 123529970, 123549239.
* L-Formylkynurenine <=> Formylanthranilate. L-Formylkynurenine + H2O <=> Formylanthranilate + L-Alanine (R03936, EC 3.7.1.3). Catalysed by kynureninase: 123539834.
* Formylanthranilate <=> Anthranilate. Formylanthranilate + H2O <=> Formate + Anthranilate (R00988, EC 3.5.1.9). Catalysed by arylformamidase: 123550798.
* Anthranilate <=> L-Kynurenine. L-Kynurenine + H2O <=> Anthranilate + L-Alanine (R00987, EC 3.7.1.3). Catalysed by kynureninase: 123539834.
* L-Kynurenine <=> 4-(2-Aminophenyl)-2,4-dioxobutanoate. L-Kynurenine + 2-Oxoglutarate <=> 4-(2-Aminophenyl)-2,4-dioxobutanoate + L-Glutamate (R01956, EC 2.6.1.7). Catalysed by kynurenine---oxoglutarate transaminase / cysteine-S-conjugate beta-lyase / glutamine---phenylpyruvate transaminase: 123554306; kynurenine/2-aminoadipate aminotransferase: 123524555.
* 3-Hydroxyanthranilate <=> Cinnavalininate. 2 3-Hydroxyanthranilate + 4 Oxygen <=> Cinnavalininate + 2 Superoxide + 2 Hydrogen peroxide + 2 H+ (R02670, EC 1.11.1.6). Catalysed by catalase: 123552261.
* Nicotinate D-ribonucleotide <=> Nicotinate. Nicotinate D-ribonucleotide + Diphosphate + ADP + Orthophosphate <=> Nicotinate + 5-Phospho-alpha-D-ribose 1-diphosphate + ATP + H2O + H+ (R01724, EC 6.3.4.21). Catalysed by nicotinate phosphoribosyltransferase: 123539669.
* Nicotinate D-ribonucleotide <=> Deamino-NAD+. Deamino-NAD+ + H2O <=> AMP + Nicotinate D-ribonucleotide (R03004, EC 3.6.1.22). Catalysed by NAD+ diphosphatase: 123566358.
* Nicotinate D-ribonucleotide <=> Nicotinate D-ribonucleoside. Nicotinate D-ribonucleotide + H2O <=> Nicotinate D-ribonucleoside + Orthophosphate (R03346, EC 3.1.3.5). Catalysed by 5'-nucleotidase: 123552969.
* Nicotinate D-ribonucleoside <=> Nicotinate. Nicotinate D-ribonucleoside + Orthophosphate <=> Nicotinate + alpha-D-Ribose 1-phosphate + H+ (R02295, EC 2.4.2.1). Catalysed by purine-nucleoside phosphorylase: 128557762.

This pathway is Metabolic pathways - Mercenaria mercenaria (northern quahog).
KEGG pathway mmer01100
